nanno_CCMP537_no_underscores (svooss/iSO1949_N_oceanica-GEM): Glutamate metabolism
Organism: an organism or community that the file does not name
22 reactions and 18 genes.

1. arginine decarboxylase (ARGD)
   L-Glutamate + H+ → 4-Aminobutanoate + CO2  (cytoplasm)
   Genes: NSV4U000484.m.14863

2. glutamate---ammonia ligase, cytosol (GAL)
   ATP + L-Glutamate + Ammonium → ADP + L-Glutamine + H+ + Phosphate  (cytoplasm)
   Genes: evm.model.NODE_1293_length_138555_cov_23.791967.33 or evm.model.NODE_581_length_43417_cov_33.310776.3

3. glutaminase (GAM), EC 1.4.1.13, 1.4.7.1, 3.5.1.2
   L-Glutamine + H2O → L-Glutamate + Ammonium  (H) Closed in the default model.

4. arginine decarboxylase, chloroplast (ARGDh), EC 4.1.1.15
   L-Glutamate + H+ → 4-Aminobutanoate + CO2  (H)
   Genes: NSV4U000484.m.14863

5. glutamate---cysteine ligase (GCL), EC 6.3.2.2
   ATP + L-Cysteine + L-Glutamate → ADP + gamma-L-Glutamyl-L-cysteine + H+ + Phosphate  (H)
   Genes: NSV4U004100.m.20993 or NSV4U004100.m.20994 or NSV4U005047.m.22394

6. glutathione synthase (GTHS), EC 6.3.2.3
   ATP + gamma-L-Glutamyl-L-cysteine + Glycine → ADP + Reduced glutathione + 2 H+ + Phosphate  (H)
   Genes: evm.model.NODE_166_length_28518_cov_35.946140.2

7. glutamate dehydrogenase (GDH), EC 1.4.1.2, 1.4.1.3, 1.4.1.4
   L-Glutamate + H2O + NAD+ → 2-Oxoglutarate + H+ + NADH + Ammonium  (H)
   Genes: NSV4U008426.m.26925 Closed in the default model.

8. glutamate synthase (ferrodoxin dependent) (GLUSsabineferr)
   2-Oxoglutarate + 2 Reduced ferredoxin + L-Glutamine → 2 Oxidized ferredoxin + 2 L-Glutamate + 2 H+  (H)
   Genes: evm.model.NODE_4354_length_201559_cov_25.978880.2

9. glutamate dehydrogenase [NAD(P)+] (GDHsabinenadp)
   L-Glutamate + H2O + NADP+ → 2-Oxoglutarate + H+ + NADPH + Ammonium  (H)
   Genes: evm.model.NODE_609_length_15220_cov_41.826805.3 Closed in the default model.

10. glutamate synthase (NADH) (GLUS), EC 1.4.1.14
   2-Oxoglutarate + L-Glutamine + H+ + NADH → 2 L-Glutamate + NAD+  (H)
   Genes: NSV4U000047.m.13881

11. glutathione-disulfide reductase (GDR), EC 1.8.1.7
   Oxidized glutathione + H+ + NADH → 2 Reduced glutathione + NAD+  (cytoplasm)
   Genes: evm.model.NODE_351_length_11924_cov_56.458237.3 or evm.model.NODE_1029_length_18381_cov_52.087864.5

12. glutathione-disulfide reductase (NADP) (GDRsabinenadp)
   Oxidized glutathione + H+ + NADPH → 2 Reduced glutathione + NADP+  (cytoplasm)
   Genes: evm.model.NODE_351_length_11924_cov_56.458237.3 or evm.model.NODE_1029_length_18381_cov_52.087864.5

13. glutathione-disulfide reductase (NADP), chloroplast (GDRsabinenadpsabineh)
   Oxidized glutathione + H+ + NADPH → 2 Reduced glutathione + NADP+  (H)
   Genes: evm.model.NODE_351_length_11924_cov_56.458237.3 or evm.model.NODE_1029_length_18381_cov_52.087864.5

14. glutathione-disulfide reductase (NADP), mitochondria (GDRsabinenadpsabinem)
   Oxidized glutathione + H+ + NADPH → 2 Reduced glutathione + NADP+  (mitochondrion)
   Genes: evm.model.NODE_351_length_11924_cov_56.458237.3 or evm.model.NODE_1029_length_18381_cov_52.087864.5

15. glutathione-disulfide reductase, chloroplast (GDRh), EC 1.8.1.7
   Oxidized glutathione + H+ + NADH → 2 Reduced glutathione + NAD+  (H)
   Genes: evm.model.NODE_351_length_11924_cov_56.458237.3 or evm.model.NODE_1029_length_18381_cov_52.087864.5

16. glutathione-disulfide reductase, mitochondria (GDRm), EC 1.8.1.7
   Oxidized glutathione + H+ + NADH → 2 Reduced glutathione + NAD+  (mitochondrion)
   Genes: evm.model.NODE_351_length_11924_cov_56.458237.3 or evm.model.NODE_1029_length_18381_cov_52.087864.5

17. glutamate---tRNA ligase (GLUTL)
   ATP + L-Glutamate + tRNA(Glu) → AMP + L-Glutamyl-tRNA(Glu) + Diphosphate  (cytoplasm)
   Genes: evm.model.NODE_3348_length_23536_cov_42.299667.6 or evm.model.NODE_3356_length_60209_cov_30.187895.15

18. 5-phosphoribosylamine:diphosphate phospho-alpha-D-ribosyltransferase, chloroplast (PRDPARh), EC 2.4.2.14
   L-Glutamine + H2O + 5-Phospho-alpha-D-ribose 1-diphosphate → L-Glutamate + 2 H+ + Diphosphate + 5-Phospho-beta-D-ribosylamine  (H)
   Genes: evm.model.NODE_16770_length_116340_cov_30.944723.9

19. Glutamyl-tRNA(Gln) amidotransferase (GLNTRAT), EC 6.3.5.7
   ADP + L-Glutaminyl-tRNA(Gln) + L-Glutamate + H+ + Phosphate → ATP + L-Glutamine + H2O + L-Glutamyl-tRNA(Gln)  (cytoplasm)

20. aspartate aminotransferase, mitochondrial (ASPATm)
   2-Oxoglutarate + L-Aspartate ⇌ L-Glutamate + Oxaloacetate  (mitochondrion)
   Genes: evm.model.NODE_2080_length_84521_cov_33.951492.8 or NSV4U004634.m.21771

21. glutamate dehydrogenase, mitochondria (GDHm), EC 1.4.1.2, 1.4.1.3, 1.4.1.4
   L-Glutamate + H2O + NAD+ → 2-Oxoglutarate + H+ + NADH + Ammonium  (mitochondrion)
   Genes: evm.model.NODE_609_length_15220_cov_41.826805.3 Closed in the default model.

22. glutamate---ammonia ligase, mitochondria (GALm), EC 6.3.1.2
   ATP + L-Glutamate + Ammonium → ADP + L-Glutamine + H+ + Phosphate  (mitochondrion)